One subsystem of 431947.7 (emmamglass/PATHGENN), a genome-scale metabolic model of Porphyromonas gingivalis ATCC 33277: 6 reactions and 16 genes.
The model file names no subsystems; reactions are grouped by the subsystem or pathway that their identifiers have in BiGG, VMH, KEGG or MetaCyc, so a group may be only a fragment of its pathway.
Gene identifiers with a prefix, such as pgi:PG_1134, appear to be sequence matches in KEGG and can belong to other species.

1. Hydrogen selenide:NADP+ oxidoreductase, EC 1.8.1.-, 1.8.1.9
   Selenite + 3 NADPH + 4 H+ <=> Selenide + 3 H2O + 3 NADP  (cytosol)
   Genes: pgi:PG_1134 or mthn:4412656_02447 or git:C6V83_10585 or mul:MUL_1479 or tnr:Thena_0898

2. Selenide,Water Dikinase, EC 2.7.9.3
   H2O + ATP + Selenide <=> Selenophosphate + Phosphate + AMP + H+  (cytosol)
   Genes: pgn:PGN_1693

3. methaneselenol:NADP+ oxidoreductase, EC 1.8.1.9
   Methylselenic acid + 2 NADPH + 3 H+ <=> Methaneselenol + 2 H2O + 2 NADP  (cytosol)
   Genes: pgi:PG_1134 or mthn:4412656_02447 or git:C6V83_10585 or mul:MUL_1479 or tnr:Thena_0898

4. Selenomethionine methanethiol-lyase (deaminating), EC 4.4.1.1, 4.4.1.11
   Selenomethionine + H2O <=> Methaneselenol + NH3 + 2-Oxobutyrate  (cytosol)
   Genes: pgn:PGN_1618 or cbi:CLJ_B0032

5. ATP:selenate adenylyltransferase, EC 2.7.7.4
   Selenate + ATP <=> PPi + Adenylylselenate  (cytosol)
   Genes: bju:BJ6T_83700 or noa:BKM31_10935 or asz:ASN_3690 or psey:GU243_10370 or nde:NIDE0411 or cad:Curi_c25190

6. 5-methyltetrahydropteroyltri-L-glutamate:L-selenohomocysteine Se-methyltransferase, EC 2.1.1.13, 2.1.1.14
   5-Methyltetrahydropteroyltri-L-glutamate + Selenohomocysteine <=> Tetrahydropteroyltri-L-glutamate + Selenomethionine  (cytosol)
   Genes: buy:D8S85_03065 or daa:AKL17_2636

Subsystem: Selenocompound metabolism